# Cardiolipin Biosynthesis CL(a-13:0/i-16:0/i-16:0/i-24:0)[rac] (SMP0440065)

Organism: Homo sapiens
Category: Metabolite Pathway / Metabolic

## Description
Cardiolipin (CL) is an important component of the inner mitochondrial membrane where it constitutes about 20% of the total lipid composition. It is essential for the optimal function of numerous enzymes that are involved in mitochondrial energy metabolism (Wikipedia). Cardiolipin biosynthesis occurs mainly in the mitochondria, but there also exists an alternative synthesis route for CDP-diacylglycerol that takes place in the endoplasmic reticulum. This second route may supplement this pathway. All membrane-localized enzymes are coloured dark green in the image. First, dihydroxyacetone phosphate (or glycerone phosphate) from glycolysis is used by the cytosolic enzyme glycerol-3-phosphate dehydrogenase [NAD(+)] to synthesize sn-glycerol 3-phosphate. Second, the mitochondrial outer membrane enzyme glycerol-3-phosphate acyltransferase esterifies an acyl-group to the sn-1 position of sn-glycerol 3-phosphate to form 1-acyl-sn-glycerol 3-phosphate (lysophosphatidic acid or LPA). Third, the enzyme 1-acyl-sn-glycerol-3-phosphate acyltransferase converts LPA into phosphatidic acid (PA or 1,2-diacyl-sn-glycerol 3-phosphate) by esterifying an acyl-group to the sn-2 position of the glycerol backbone. PA is then transferred to the inner mitochondrial membrane to continue cardiolipin synthesis. Fourth, magnesium-dependent phosphatidate cytidylyltransferase catalyzes the conversion of PA into CDP-diacylglycerol. Fifth, CDP-diacylglycerol--glycerol-3-phosphate 3-phosphatidyltransferase synthesizes phosphatidylglycerophosphate (PGP). Sixth, phosphatidylglycerophosphatase and protein-tyrosine phosphatase dephosphorylates PGP to form phosphatidylglycerol (PG). Last, cardiolipin synthase catalyzes the synthesis of cardiolipin by transferring a phosphatidyl group from a second CDP-diacylglycerol to PG. It requires a divalent metal cation cofactor.

## References
PMID 16678169, PMID 21173190, PMID 22409430, PMID 16460752, PMID 24549054, PMID 7772607, PMID 14702039, PMID 17974005